SRR9275334.asm1 (Gibbons-Lab/2021_microbiome_course_data): Fatty acid activation
Organism: an organism or community that the file does not name
7 reactions and 6 genes.
The model file names no subsystems; reactions are grouped by the subsystem or pathway that their identifiers have in BiGG, VMH, KEGG or MetaCyc, so a group may be only a fragment of its pathway.

- ATP + CoA + Hexadecanoate (n-C16:0) → AMP + Palmitoyl-CoA (n-C16:0CoA) + Diphosphate in the cytosol. Fatty acid  CoA ligase  hexadecanoate (EC 6.2.1.3), encoded by k141_19_18 or k141_27_113 or k141_39_77 or k141_41_21 or k141_44_175.
- ATP + CoA + Hexadecenoate (n-C16:1) → AMP + Hexadecenoyl-CoA (n-C16:1CoA) + Diphosphate in the cytosol. Fatty acid  CoA ligase  hexadecenoate, encoded by k141_19_18 or k141_27_113 or k141_39_77 or k141_41_21 or k141_44_175.
- ATP + CoA + Octadecanoate (n-C18:0) → AMP + Diphosphate + Stearoyl-CoA (n-C18:0CoA) in the cytosol. Fatty acid  CoA ligase  octadecanoate (EC 6.2.1.3), encoded by k141_19_18 or k141_27_113 or k141_39_77 or k141_41_21 or k141_44_175.
- ATP + CoA + Octadecenoate (n-C18:1) → AMP + Octadecenoyl-CoA (n-C18:1CoA) + Diphosphate in the cytosol. Fatty acid  CoA ligase  octadecenoate, encoded by k141_19_18 or k141_23_45 or k141_27_113 or k141_39_77 or k141_41_21 or k141_44_175.
- ATP + CoA + Vaccenic acid → AMP + Diphosphate + Vaccenyl coenzyme A in the cytosol. Fatty-acid--CoA ligase, encoded by k141_19_18 or k141_41_21.
- ATP + CoA + Linoleic acid (all cis C18:2) n-6 → AMP + Linoleic coenzyme A + Diphosphate in the cytosol. Linoleic acid:CoA ligase (AMP-forming) (EC 6.2.1.3), encoded by k141_19_18 or k141_27_113 or k141_39_77 or k141_41_21 or k141_44_175.
- ATP + CoA + Octanoate (n-C8:0) → AMP + Octanoyl-CoA (n-C8:0CoA) + Diphosphate in the cytosol. Fatty-acid--CoA ligase (octanoate) (EC 6.2.1.3), encoded by k141_19_18 or k141_27_113 or k141_39_77 or k141_41_21 or k141_44_175.

Genes: k141_19_18, k141_27_113, k141_39_77, k141_41_21, k141_44_175, k141_23_45